Cardiolipin Biosynthesis CL(18:1(9Z)/16:0/18:2(9Z,12Z)/18:1(11Z)) (SMP0070798, PW071814)

Organism: Mus musculus
Category: Metabolic

Description
Cardiolipin (CL) is an important component of the inner mitochondrial membrane where it constitutes about 20% of the total lipid composition. It is essential for the optimal function of numerous enzymes that are involved in mitochondrial energy metabolism (Wikipedia). Cardiolipin biosynthesis occurs mainly in the mitochondria, but there also exists an alternative synthesis route for CDP-diacylglycerol that takes place in the endoplasmic reticulum. This second route may supplement this pathway. All membrane-localized enzymes are coloured dark green in the image. First, dihydroxyacetone phosphate (or glycerone phosphate) from glycolysis is used by the cytosolic enzyme glycerol-3-phosphate dehydrogenase [NAD(+)] to synthesize sn-glycerol 3-phosphate. Second, the mitochondrial outer membrane enzyme glycerol-3-phosphate acyltransferase esterifies an acyl-group to the sn-1 position of sn-glycerol 3-phosphate to form 1-acyl-sn-glycerol 3-phosphate (lysophosphatidic acid or LPA). Third, the enzyme 1-acyl-sn-glycerol-3-phosphate acyltransferase converts LPA into phosphatidic acid (PA or 1,2-diacyl-sn-glycerol 3-phosphate) by esterifying an acyl-group to the sn-2 position of the glycerol backbone. PA is then transferred to the inner mitochondrial membrane to continue cardiolipin synthesis. Fourth, magnesium-dependent phosphatidate cytidylyltransferase catalyzes the conversion of PA into CDP-diacylglycerol. Fifth, CDP-diacylglycerol--glycerol-3-phosphate 3-phosphatidyltransferase synthesizes phosphatidylglycerophosphate (PGP). Sixth, phosphatidylglycerophosphatase and protein-tyrosine phosphatase dephosphorylates PGP to form phosphatidylglycerol (PG). Last, cardiolipin synthase catalyzes the synthesis of cardiolipin by transferring a phosphatidyl group from a second CDP-diacylglycerol to PG. It requires a divalent metal cation cofactor.

Reactions and transport
1. NADH + Dihydroxyacetone phosphate + Hydrogen Ion => NAD + Glycerol 3-phosphate; catalyst: Glycerol-3-phosphate dehydrogenase [NAD(+)], cytoplasmic (Gpd1)
2. Oleoyl-CoA + Glycerol 3-phosphate => Coenzyme A + LPA(18:1(9Z)/0:0); catalyst: Glycerol-3-phosphate acyltransferase 1, mitochondrial (Gpam)
3. LPA(18:1(9Z)/0:0) + Palmityl-CoA => Coenzyme A + PA(18:1(9Z)/16:0); catalyst: 1-acyl-sn-glycerol-3-phosphate acyltransferase epsilon (Agpat5)
4. Transport: PA(18:1(9Z)/16:0) [Mitochondrial Outer Membrane] => PA(18:1(9Z)/16:0) [Mitochondrial Inner Membrane]
5. PA(18:1(9Z)/16:0) + Cytidine triphosphate => CDP-DG(18:1(9Z)/16:0) + Pyrophosphate; catalyst: Phosphatidate cytidylyltransferase 2 (Cds2); EC 2.7.7.41
6. CDP-DG(18:1(9Z)/16:0) + Glycerol 3-phosphate => Cytidine monophosphate + PGP(18:1(9Z)/16:0); catalyst: CDP-diacylglycerol--glycerol-3-phosphate 3-phosphatidyltransferase, mitochondrial (Pgs1); EC 2.7.8.5
7. PGP(18:1(9Z)/16:0) + Water => PG(18:1(9Z)/16:0) + Phosphate; catalyst: Phosphatidylglycerophosphatase and protein-tyrosine phosphatase 1 (Ptpmt1)
8. CDP-DG(18:2(9Z,12Z)/18:1(11Z)) + PG(18:1(9Z)/16:0) => Cytidine monophosphate + CL(18:1(9Z)/16:0/18:2(9Z,12Z)/18:1(11Z)); catalyst: Cardiolipin synthase (CMP-forming) (Crls1)

Linked pathways
Glycolysis via Dihydroxyacetone phosphate

Proteins
Glycerol-3-phosphate acyltransferase 1, mitochondrial (Gpam, Q61586); Phosphatidylglycerophosphatase and protein-tyrosine phosphatase 1 (Ptpmt1, Q66GT5); CDP-diacylglycerol--glycerol-3-phosphate 3-phosphatidyltransferase, mitochondrial (Pgs1, Q8BHF7); Phosphatidate cytidylyltransferase 2 (Cds2, Q99L43); 1-acyl-sn-glycerol-3-phosphate acyltransferase epsilon (Agpat5, Q9D1E8); Cardiolipin synthase (CMP-forming) (Crls1, Q80ZM8); Glycerol-3-phosphate dehydrogenase [NAD(+)], cytoplasmic (Gpd1, P13707)

Metabolites
CDP-DG(18:1(9Z)/16:0); CDP-DG(18:2(9Z,12Z)/18:1(11Z)); CL(18:1(9Z)/16:0/18:2(9Z,12Z)/18:1(11Z)); Coenzyme A; Cytidine monophosphate; Cytidine triphosphate; Dihydroxyacetone phosphate; Glycerol 3-phosphate; Hydrogen Ion; LPA(18:1(9Z)/0:0); NAD; NADH; Oleoyl-CoA; PA(18:1(9Z)/16:0); PG(18:1(9Z)/16:0); PGP(18:1(9Z)/16:0); Palmityl-CoA; Phosphate; Pyrophosphate; Water